KBase model GCF_001936235.1: beta-Alanine metabolism
Organism: Lactobacillus jensenii
4 reactions.
The model file names no subsystems; reactions are grouped by the subsystem or pathway that their identifiers have in BiGG, VMH, KEGG or MetaCyc, so a group may be only a fragment of its pathway.

1. L-aspartate 1-carboxy-lyase (beta-alanine-forming), EC 4.1.1.11, 4.1.1.15
   L-Aspartate + H+ => CO2 + beta-Alanine  (cytosol)

2. (R)-Pantoate:beta-alanine ligase (AMP-forming), EC 6.3.2.1
   ATP + beta-Alanine + Pantoate => PPi + AMP + 2 H+ + PAN  (cytosol)

3. 3-aminopropanal:NAD+ oxidoreductase, EC 1.2.1.-, 1.2.1.19, 1.2.1.3
   NADH + 2 H+ + beta-Alanine => H2O + NAD + 3-Aminopropanal  (cytosol)

4. primary-amine oxidase, EC 1.4.3.21, 1.4.3.22, 1.4.3.6
   NH3 + H2O2 + 3-Aminopropanal => H2O + O2 + 1,3-Propanediamine  (cytosol)